Lactobacillus reuteri strain 117n (Tjmoutinho/Lactobacillus): Fatty acid biosynthesis
Organism: Limosilactobacillus reuteri
18 reactions and 6 genes.
The model file names no subsystems; reactions are grouped by the subsystem or pathway that their identifiers have in BiGG, VMH, KEGG or MetaCyc, so a group may be only a fragment of its pathway.

reaction | equation | compartment | EC | gene rule | PMID
rxn05324_c: Dodecanoyl-[acyl-carrier protein]:malonyl-CoA C-acyltransferase(decarboxylating, oxoacyl- and enoyl-reducing) | NADH + 2 H+ + (2E)-Dodecenoyl-[acp] => NAD + Dodecanoyl-ACP | cytosol | 1.3.1.9, 2.3.1.86 | 1598_._328_._peg_._1419 or 1598_._328_._peg_._1420 | -
rxn05345_c: dodecanoyl-[acyl-carrier-protein]:malonyl-[acyl-carrier-protein] C-acyltransferase (decarboxylating) | Dodecanoyl-ACP + Malonyl-acyl-carrierprotein- => CO2 + 3-oxotetradecanoyl-acp + ACP | cytosol | 2.3.1.179, 2.3.1.180, 2.3.1.41 | (1598_._328_._peg_._1407 or 1598_._328_._peg_._1408) and 1598_._328_._peg_._1412 | -
rxn05458_c: [Acyl-carrier-protein] acetyltransferase | CoA + H+ + hexadecanoyl-acp <=> Palmitoyl-CoA + ACP | cytosol | - | 1598_._328_._peg_._1410 | -
rxn05465_c: Malonyl-CoA:[acyl-carrier-protein] S-malonyltransferase | H+ + Malonyl-CoA + ACP <=> CoA + Malonyl-acyl-carrierprotein- | cytosol | 2.3.1.39, 2.3.1.85, 2.3.1.86 | 1598_._328_._peg_._1410 | -
rxn05346_c: butyryl-[acyl-carrier protein]:malonyl-[acyl-carrier-protein] C-acyltransferase (decarboxylating) | Butyryl-ACP + Malonyl-acyl-carrierprotein- => CO2 + 3-Oxohexanoyl-[acp] + ACP | cytosol | 2.3.1.179, 2.3.1.180, 2.3.1.41 | (1598_._328_._peg_._1407 or 1598_._328_._peg_._1408) and 1598_._328_._peg_._1412 | -
rxn05349_c: acetyl-CoA:[acyl-carrier-protein] S-acetyltransferase | Acetyl-CoA + ACP <=> CoA + Acetyl-ACP | cytosol | 2.3.1.179, 2.3.1.180, 2.3.1.38 | (1598_._328_._peg_._1407 or 1598_._328_._peg_._1408) and 1598_._328_._peg_._1412 | -
rxn05347_c: Acyl-[acyl-carrier-protein]:malonyl-[acyl-carrier-protein] C-acyltransferase (decarboxylating) | Malonyl-acyl-carrierprotein- + Acetyl-ACP => CO2 + Acetoacetyl-ACP + ACP | cytosol | 2.3.1.179, 2.3.1.180, 2.3.1.41 | (1598_._328_._peg_._1407 or 1598_._328_._peg_._1408) and 1598_._328_._peg_._1412 | -
rxn05350_c: hexanoyl-[acyl-carrier protein]:malonyl-[acyl-carrier-protein] C-acyltransferase (decarboxylating) | H+ + Hexanoyl-ACP + Malonyl-acyl-carrierprotein- => CO2 + 3-oxooctanoyl-acp + ACP | cytosol | 2.3.1.179, 2.3.1.180, 2.3.1.41 | (1598_._328_._peg_._1407 or 1598_._328_._peg_._1408) and 1598_._328_._peg_._1412 | -
rxn05348_c: Decanoyl-[acyl-carrier protein]:malonyl-[acyl-carrier-protein] C-acyltransferase (decarboxylating) | Decanoyl-ACP + Malonyl-acyl-carrierprotein- => CO2 + 3-oxododecanoyl-acp + ACP | cytosol | 2.3.1.179, 2.3.1.180, 2.3.1.41 | (1598_._328_._peg_._1407 or 1598_._328_._peg_._1408) and 1598_._328_._peg_._1412 | -
rxn05344_c: Tetradecanoyl-[acyl-carrier protein]:malonyl-[acyl-carrier-protein] C-acyltransferase (decarboxylating) | Myristoyl-ACP + Malonyl-acyl-carrierprotein- => CO2 + 3-oxohexadecanoyl-acp + ACP | cytosol | 2.3.1.179, 2.3.1.180, 2.3.1.41 | (1598_._328_._peg_._1407 or 1598_._328_._peg_._1408) and 1598_._328_._peg_._1412 | -
rxn05343_c: Octanoyl-[acyl-carrier protein]:malonyl-[acyl-carrier-protein] C-acyltransferase (decarboxylating) | Octanoyl-ACP + Malonyl-acyl-carrierprotein- => CO2 + 3-oxodecanoyl-acp + ACP | cytosol | 2.3.1.179, 2.3.1.180, 2.3.1.41 | (1598_._328_._peg_._1407 or 1598_._328_._peg_._1408) and 1598_._328_._peg_._1412 | -
rxn05327_c: Decanoyl-[acyl-carrier protein]:malonyl-CoA C-acyltransferase(decarboxylating, oxoacyl- and enoyl-reducing) | NADH + 2 H+ + (2E)-Decenoyl-[acp] => NAD + Decanoyl-ACP | cytosol | 1.3.1.9, 2.3.1.86 | 1598_._328_._peg_._1419 or 1598_._328_._peg_._1420 | -
rxn05322_c: Butyryl-[acyl-carrier protein]:malonyl-CoA C-acyltransferase(decarboxylating, oxoacyl- and enoyl-reducing) | NADH + 2 H+ + But-2-enoyl-[acyl-carrier protein] => NAD + Butyryl-ACP | cytosol | 1.3.1.9, 2.3.1.86 | 1598_._328_._peg_._1419 or 1598_._328_._peg_._1420 | -
rxn07579_c: rxn07579 | NADH + H+ + (2E)-Octadecenoyl-[acp] <=> NAD + Stearoyl-[acyl-carrier protein] | cytosol | 1.3.1.-, 1.3.1.9 | 1598_._328_._peg_._1419 or 1598_._328_._peg_._1420 | -
rxn05325_c: Octanoyl-[acyl-carrier protein]:malonyl-CoA C-acyltransferase(decarboxylating, oxoacyl- and enoyl-reducing) | NADH + H+ + (2E)-Octenoyl-[acp] => NAD + Octanoyl-ACP | cytosol | 1.3.1.9, 2.3.1.86 | 1598_._328_._peg_._1419 or 1598_._328_._peg_._1420 | -
rxn05328_c: Hexadecanoyl-[acyl-carrier protein]:malonyl-CoA C-acyltransferase(decarboxylating, oxoacyl- and enoyl-reducing) | NADH + H+ + (2E)-Hexadecenoyl-[acp] => NAD + hexadecanoyl-acp | cytosol | 1.3.1.9, 2.3.1.86 | 1598_._328_._peg_._1419 or 1598_._328_._peg_._1420 | -
rxn05323_c: Tetradecanoyl-[acyl-carrier protein]:malonyl-CoA C-acyltransferase(decarboxylating, oxoacyl- and enoyl-reducing) | NADH + 2 H+ + (2E)-Tetradecenoyl-[acp] => NAD + Myristoyl-ACP | cytosol | 1.3.1.9, 2.3.1.86 | 1598_._328_._peg_._1419 or 1598_._328_._peg_._1420 | -
rxn05326_c: Hexanoyl-[acyl-carrier protein]:malonyl-CoA C-acyltransferase(decarboxylating, oxoacyl- and enoyl-reducing) | NADH + H+ + (2E)-Hexenoyl-[acp] => NAD + Hexanoyl-ACP | cytosol | 1.3.1.9, 2.3.1.86 | 1598_._328_._peg_._1419 or 1598_._328_._peg_._1420 | -